One subsystem of sf301 (PaulineGHG/aucomana), a genome-scale metabolic model of an organism or community that the file does not name: 3 reactions and 3 genes.

1. L-fucose isomerase
   α-L-fucopyranose <=> L-fuculose  (cytosol)
   Genes: SF2816

2. L-fuculose-1-phosphate aldolase
   L-fuculose 1-phosphate => glycerone phosphate + (S)-lactaldehyde  (cytosol)
   Genes: SF2814

3. RXN0-5298
   α-L-fucopyranose <=> β-L-fucopyranose  (cytosol)
   Genes: SF2818

Genes: SF2816, SF2814, SF2818

Subsystem: fucose degradation